Glycerophospholipid metabolism in Cutibacterium acnes HL082PA1 (part 2 of 2)
Subsystem of AGORA2 Cutibacterium acnes HL082PA1, a genome-scale metabolic model of Cutibacterium acnes HL082PA1, version 2.01. It holds 160 reactions and 66 genes.

reaction | equation | compartment | EC | gene rule | PMID
1-tetradecanoyl-sn-glycerol 3-phosphate O-acyltransferase (n-C14:0) | 1-tetradecanoyl-sn-glycerol 3-phosphate + Myristoyl-ACP (n-C14:0ACP) → acyl carrier protein + 1,2-ditetradecanoyl-sn-glycerol 3-phosphate | cytosol | 2.3.1.51 | WP_002515343.1 or HMPREF9618_RS03795 or WP_002517791.1 or HMPREF9618_RS00840 or WP_002522696.1 or HMPREF9618_RS07000 or WP_002515236.1 | -
1-tetradec-7-enoyl-sn-glycerol 3-phosphate O-acyltransferase (n-C14:1) | 1-tetradec-7-enoyl-sn-glycerol 3-phosphate + cis-tetradec-7-enoyl-[acyl-carrier protein] (n-C14:1) → acyl carrier protein + 1,2-ditetradec-7-enoyl-sn-glycerol 3-phosphate | cytosol | 2.3.1.51 | WP_002515236.1 or WP_002522696.1 or HMPREF9618_RS07000 or HMPREF9618_RS00840 or HMPREF9618_RS03795 or WP_002517791.1 or WP_002515343.1 | -
CDP-diacylglycerol synthetase (n-C14:1) | CTP + proton + 1,2-ditetradec-7-enoyl-sn-glycerol 3-phosphate → CDP-1,2-ditetradec-7-enoylglycerol + Diphosphate | cytosol | 2.7.7.41 | HMPREF9618_RS06090 or WP_002516978.1 | -
1-hexadecanoyl-sn-glycerol 3-phosphate O-acyltransferase (n-C16:0) | 1-hexadecanoyl-sn-glycerol 3-phosphate + Palmitoyl-ACP (n-C16:0ACP) → acyl carrier protein + 1,2-dihexadecanoyl-sn-glycerol 3-phosphate | cytosol | 2.3.1.51 | WP_002515236.1 or HMPREF9618_RS00840 or HMPREF9618_RS07000 or WP_002522696.1 or WP_002515343.1 or WP_002517791.1 or HMPREF9618_RS03795 | -
1-hexadec-7-enoyl-sn-glycerol 3-phosphate O-acyltransferase (n-C16:1) | 1-hexadec-9-enoyl-sn-glycerol 3-phosphate + cis-hexadec-9-enoyl-[acyl-carrier protein] (n-C16:1) → acyl carrier protein + 1,2-dihexadec-9-enoyl-sn-glycerol 3-phosphate | cytosol | 2.3.1.51 | HMPREF9618_RS00840 or WP_002522696.1 or HMPREF9618_RS07000 or WP_002515236.1 or WP_002515343.1 or WP_002517791.1 or HMPREF9618_RS03795 | -
CDP-diacylglycerol synthetase (n-C16:1) | CTP + proton + 1,2-dihexadec-9-enoyl-sn-glycerol 3-phosphate → CDP-1,2-dihexadec-9-enoylglycerol + Diphosphate | cytosol | 2.7.7.41 | WP_002516978.1 or HMPREF9618_RS06090 | -
1-octadec-7-enoyl-sn-glycerol 3-phosphate O-acyltransferase (n-C18:1) | 1-octadec-11-enoyl-sn-glycerol 3-phosphate + cis-octadec-11-enoyl-[acyl-carrier protein] (n-C18:1) → acyl carrier protein + 1,2-dioctadec-11-enoyl-sn-glycerol 3-phosphate | cytosol | 2.3.1.51 | WP_002515236.1 or HMPREF9618_RS07000 or WP_002522696.1 or HMPREF9618_RS00840 or HMPREF9618_RS03795 or WP_002517791.1 or WP_002515343.1 | -
CDP-diacylglycerol synthetase (n-C18:1) | CTP + proton + 1,2-dioctadec-11-enoyl-sn-glycerol 3-phosphate → CDP-1,2-dioctadec-11-enoylglycerol + Diphosphate | cytosol | 2.7.7.41 | HMPREF9618_RS06090 or WP_002516978.1 | -
N-Acyl-L-amino-acid amidohydrolase | N-Acyl-L-amino acid + Water ⇌ R total + proton + L-2-Amino acid | cytosol | - | WP_002520340.1 | -
1,2-Diacyl-3-beta-D-galactosyl-sn-glycerol acylhydrolase | D-Galactosyldiacylglycerol + 2 Water ⇌ Galactosylglycerol + 2 R total + 2 proton | cytosol | - | WP_002517648.1 or WP_002519630.1 or WP_002518214.1 | -
6-carboxyhexanoate-CoA ligase | ATP + Coenzyme A + Pimelate → AMP + Pimeloyl-CoA + Diphosphate | cytosol | 6.2.1.14 | - | -
diacylglycerol kinase (n-C12:0) | 1,2-Diacyl-sn-glycerol (didodecanoyl, n-C12:0) + ATP → ADP + proton + 1,2-didodecanoyl-sn-glycerol 3-phosphate | cytosol | 2.7.1.107 | WP_002516137.1 or WP_002515033.1 | -
diacylglycerol kinase (n-C14:0) | 1,2-Diacyl-sn-glycerol (ditetradecanoyl, n-C14:0) + ATP → ADP + proton + 1,2-ditetradecanoyl-sn-glycerol 3-phosphate | cytosol | 2.7.1.107 | WP_002515033.1 or WP_002516137.1 | -
diacylglycerol kinase (n-C14:1) | 1,2-Diacyl-sn-glycerol (ditetradec-7-enoyl, n-C14:1) + ATP → ADP + proton + 1,2-ditetradec-7-enoyl-sn-glycerol 3-phosphate | cytosol | 2.7.1.107 | WP_002516137.1 or WP_002515033.1 | -
diacylglycerol kinase (n-C16:0) | 1,2-Diacyl-sn-glycerol (dihexadecanoyl, n-C16:0) + ATP → ADP + proton + 1,2-dihexadecanoyl-sn-glycerol 3-phosphate | cytosol | 2.7.1.107 | WP_002515033.1 or WP_002516137.1 | -
diacylglycerol kinase (n-C16:1) | 1,2-Diacyl-sn-glycerol (dihexadec-9-enoyl, n-C16:1) + ATP → ADP + proton + 1,2-dihexadec-9-enoyl-sn-glycerol 3-phosphate | cytosol | 2.7.1.107 | WP_002515033.1 or WP_002516137.1 | -
diacylglycerol kinase (n-C18:1) | 1,2-Diacyl-sn-glycerol (dioctadec-11-enoyl, n-C18:1) + ATP → ADP + proton + 1,2-dioctadec-11-enoyl-sn-glycerol 3-phosphate | cytosol | 2.7.1.107 | WP_002516137.1 or WP_002515033.1 | -
Ethanolamine-Phosphate Cytidylyltransferase | (2-Aminoethyl)phosphonate + CTP + proton → CMP-2-aminoethylphosphonate + Diphosphate | cytosol | 2.7.7.14 | HMPREF9618_RS01350 | -
Glycerophosphodiester Phosphodiesterase (Glycerophosphocholine) | sn-Glycero-3-phosphocholine + Water → Choline + Glycerol 3-phosphate + proton | cytosol | 3.1.4.2, 3.1.4.46 | HMPREF9618_RS04965 or WP_002517566.1 or WP_002518249.1 or HMPREF9618_RS03180 or WP_002517875.1 | -
Choline dehydrogenase (NADP) | Choline + Nicotinamide adenine dinucleotide phosphate ⇌ betaine aldehyde + proton + Nicotinamide adenine dinucleotide phosphate - reduced | cytosol | - | HMPREF9618_RS07730 or HMPREF9618_RS02450 or HMPREF9618_RS10200 or HMPREF9618_RS10950 or WP_002515577.1 or WP_002520084.1 | -
Phosphatidylcholine:Sterol O-Acyltransferase | cholesterol + Phosphatidylcholine → lysophosphatidylcholine + cholesterol ester | cytosol | 2.3.1.43 | WP_002526483.1 or HMPREF9618_RS04845 | -
Lysolecithin 2,3-acylmutase | 2-Acyl-Sn-Glycero-3-Phosphocholine ⇌ lysophosphatidylcholine | cytosol | - | WP_002514806.1 or HMPREF9618_RS05125 | -
anteisopentadecanoyl-Diacylglycerol kinase | 1,2-Dianteisopentadecanoyl-sn-glycerol + ATP → ADP + proton + 1,2-dianteisopentadecanoyl-sn-glycerol 3-phosphate (12-methyl-tetradecanoyl, anteiso-C15) | cytosol | 2.7.1.107 | WP_002516137.1 or WP_002515033.1 | -
isohexadecanoyl-Diacylglycerol kinase | 1,2-Diisohexadecanoyl-sn-glycerol + ATP → ADP + proton + 1,2-diisohexadecanoyl-sn-glycerol 3-phosphate (14-methyl-pentadecanoyl, iso-C16) | cytosol | 2.7.1.107 | WP_002516137.1 or WP_002515033.1 | -
isopentadecanoyl-Diacylglycerol kinase | 1,2-Diisopentadecanoyl-sn-glycerol + ATP → ADP + proton + 1,2-diisopentadecanoyl-sn-glycerol 3-phosphate (13-methyl-tetradecanoyl, iso-C15) | cytosol | 2.7.1.107 | WP_002515033.1 or WP_002516137.1 | -
isotetradecanoyl-Diacylglycerol kinase | 1,2-Diisotetradecanoyl-sn-glycerol + ATP → ADP + proton + 1,2-diisotetradecanoyl-sn-glycerol 3-phosphate (12-methyl-tridecanoyl, iso-C14) | cytosol | 2.7.1.107 | WP_002516137.1 or WP_002515033.1 | -
Lysophospholipase L1 (2-acylglycerophosphotidate, n-C12:0) | 1-acyl-sn-glycerol 3-phosphate(2-) + Water → laurate + Glycerol 3-phosphate + proton | cytosol | 3.1.1.5 | (HMPREF9618_RS04075 or HMPREF9618_RS00205 or WP_002518388.1 or WP_002526380.1 or HMPREF9618_RS00210) or (HMPREF9618_RS06565 or HMPREF9618_RS06570 or HMPREF9618_RS10485) | -
Lysophospholipase L1 (2-acylglycerophosphotidate, n-C14:0) | 1-tetradecanoyl-sn-glycerol 3-phosphate + Water → Glycerol 3-phosphate + proton + tetradecanoate (n-C14:0) | cytosol | 3.1.1.5 | (HMPREF9618_RS04075 or HMPREF9618_RS00205 or WP_002518388.1 or WP_002526380.1 or HMPREF9618_RS00210) or (HMPREF9618_RS10485 or HMPREF9618_RS06565 or HMPREF9618_RS06570) | -
Lysophospholipase L1 (2-acylglycerophosphotidate, n-C14:1) | 1-tetradec-7-enoyl-sn-glycerol 3-phosphate + Water → Glycerol 3-phosphate + proton + tetradecenoate (n-C14:1) | cytosol | 3.1.1.5 | (WP_002526380.1 or WP_002518388.1 or HMPREF9618_RS00210 or HMPREF9618_RS04075 or HMPREF9618_RS00205) or (HMPREF9618_RS10485 or HMPREF9618_RS06570 or HMPREF9618_RS06565) | -
Lysophospholipase L1 (2-acylglycerophosphotidate, n-C16:0) | 1-hexadecanoyl-sn-glycerol 3-phosphate + Water → Glycerol 3-phosphate + proton + Hexadecanoate (n-C16:0) | cytosol | 3.1.1.5 | (WP_002518388.1 or WP_002526380.1 or HMPREF9618_RS00210 or HMPREF9618_RS04075 or HMPREF9618_RS00205) or (HMPREF9618_RS10485 or HMPREF9618_RS06570 or HMPREF9618_RS06565) | -
Lysophospholipase L1 (2-acylglycerophosphotidate, n-C16:1) | 1-hexadec-9-enoyl-sn-glycerol 3-phosphate + Water → Glycerol 3-phosphate + proton + Hexadecenoate (n-C16:1) | cytosol | 3.1.1.5 | (HMPREF9618_RS04075 or HMPREF9618_RS00205 or WP_002526380.1 or WP_002518388.1 or HMPREF9618_RS00210) or (HMPREF9618_RS06570 or HMPREF9618_RS06565 or HMPREF9618_RS10485) | -
Lysophospholipase L1 (2-acylglycerophosphotidate, n-C18:1) | 1-octadec-11-enoyl-sn-glycerol 3-phosphate + Water → Glycerol 3-phosphate + proton + octadecenoate (n-C18:1) | cytosol | 3.1.1.5 | (WP_002526380.1 or WP_002518388.1 or HMPREF9618_RS00210 or HMPREF9618_RS04075 or HMPREF9618_RS00205) or (HMPREF9618_RS10485 or HMPREF9618_RS06565 or HMPREF9618_RS06570) | -
Lysophospholipase L1 (2-acylglycerophosphoethanolamine, n-C12:0) | 1-Acyl-sn-glycero-3-phosphoethanolamine (n-C12:0) + Water → laurate + sn-Glycero-3-phosphoethanolamine + proton | cytosol | 3.1.1.5 | (WP_002526380.1 or WP_002518388.1 or HMPREF9618_RS00210 or HMPREF9618_RS04075 or HMPREF9618_RS00205) or (HMPREF9618_RS06570 or HMPREF9618_RS06565 or HMPREF9618_RS10485) | -
Glycerophosphodiester phosphodiesterase (Glycerophosphoethanolamine) | sn-Glycero-3-phosphoethanolamine + Water → Ethanolamine + Glycerol 3-phosphate + proton | cytosol | 3.1.4.46 | HMPREF9618_RS03180 or WP_002517875.1 or WP_002517566.1 or WP_002518249.1 or HMPREF9618_RS04965 | -
Lysophospholipase L1 (2-acylglycerophosphoethanolamine, n-C14:0) | 1-Acyl-sn-glycero-3-phosphoethanolamine (n-C14:0) + Water → sn-Glycero-3-phosphoethanolamine + proton + tetradecanoate (n-C14:0) | cytosol | 3.1.1.5 | (WP_002518388.1 or WP_002526380.1 or HMPREF9618_RS00210 or HMPREF9618_RS04075 or HMPREF9618_RS00205) or (HMPREF9618_RS10485 or HMPREF9618_RS06570 or HMPREF9618_RS06565) | -
Lysophospholipase L1 (2-acylglycerophosphoethanolamine, n-C14:1) | 1-Acyl-sn-glycero-3-phosphoethanolamine (n-C14:1) + Water → sn-Glycero-3-phosphoethanolamine + proton + tetradecenoate (n-C14:1) | cytosol | 3.1.1.5 | (WP_002518388.1 or WP_002526380.1 or HMPREF9618_RS00210 or HMPREF9618_RS04075 or HMPREF9618_RS00205) or (HMPREF9618_RS06570 or HMPREF9618_RS06565 or HMPREF9618_RS10485) | -
Lysophospholipase L1 (2-acylglycerophosphoethanolamine, n-C16:0) | 1-Acyl-sn-glycero-3-phosphoethanolamine (n-C16:0) + Water → sn-Glycero-3-phosphoethanolamine + proton + Hexadecanoate (n-C16:0) | cytosol | 3.1.1.5 | (HMPREF9618_RS00210 or WP_002526380.1 or WP_002518388.1 or HMPREF9618_RS00205 or HMPREF9618_RS04075) or (HMPREF9618_RS10485 or HMPREF9618_RS06570 or HMPREF9618_RS06565) | -
Lysophospholipase L1 (2-acylglycerophosphoethanolamine, n-C16:1) | 1-Acyl-sn-glycero-3-phosphoethanolamine (n-C16:1) + Water → sn-Glycero-3-phosphoethanolamine + proton + Hexadecenoate (n-C16:1) | cytosol | 3.1.1.5 | (HMPREF9618_RS04075 or HMPREF9618_RS00205 or WP_002518388.1 or WP_002526380.1 or HMPREF9618_RS00210) or (HMPREF9618_RS06570 or HMPREF9618_RS06565 or HMPREF9618_RS10485) | -
Lysophospholipase L1 (2-acylglycerophosphoethanolamine, n-C18:0) | 1-Acyl-sn-glycero-3-phosphoethanolamine (n-C18:0) + Water → sn-Glycero-3-phosphoethanolamine + proton + octadecanoate (n-C18:0) | cytosol | 3.1.1.5 | (HMPREF9618_RS00210 or WP_002518388.1 or WP_002526380.1 or HMPREF9618_RS00205 or HMPREF9618_RS04075) or (HMPREF9618_RS10485 or HMPREF9618_RS06565 or HMPREF9618_RS06570) | -
Lysophospholipase L1 (2-acylglycerophosphoethanolamine, n-C18:1) | 1-Acyl-sn-glycero-3-phosphoethanolamine (n-C18:1) + Water → sn-Glycero-3-phosphoethanolamine + proton + octadecenoate (n-C18:1) | cytosol | 3.1.1.5 | (HMPREF9618_RS04075 or HMPREF9618_RS00205 or WP_002526380.1 or WP_002518388.1 or HMPREF9618_RS00210) or (HMPREF9618_RS10485 or HMPREF9618_RS06570 or HMPREF9618_RS06565) | -
Lysophospholipase L1 (2-acylglycerophosphoglycerol, n-C12:0) | 1-Acyl-sn-glycero-3-phosphoglycerol (n-C12:0) + Water → laurate + Glycerophosphoglycerol + proton | cytosol | 3.1.1.5 | (HMPREF9618_RS00205 or HMPREF9618_RS04075 or HMPREF9618_RS00210 or WP_002526380.1 or WP_002518388.1) or (HMPREF9618_RS10485 or HMPREF9618_RS06570 or HMPREF9618_RS06565) | -
Glycerophosphodiester phosphodiesterase (Glycerophosphoglycerol) | Glycerophosphoglycerol + Water → Glycerol 3-phosphate + Glycerol + proton | cytosol | 3.1.4.46 | WP_002517566.1 or WP_002518249.1 or HMPREF9618_RS04965 or HMPREF9618_RS03180 or WP_002517875.1 | -
Lysophospholipase L1 (2-acylglycerophosphoglycerol, n-C14:0) | 1-Acyl-sn-glycero-3-phosphoglycerol (n-C14:0) + Water → Glycerophosphoglycerol + proton + tetradecanoate (n-C14:0) | cytosol | 3.1.1.5 | (HMPREF9618_RS04075 or HMPREF9618_RS00205 or WP_002526380.1 or WP_002518388.1 or HMPREF9618_RS00210) or (HMPREF9618_RS06570 or HMPREF9618_RS06565 or HMPREF9618_RS10485) | -
Lysophospholipase L1 (2-acylglycerophosphoglycerol, n-C14:1) | 1-Acyl-sn-glycero-3-phosphoglycerol (n-C14:1) + Water → Glycerophosphoglycerol + proton + tetradecenoate (n-C14:1) | cytosol | 3.1.1.5 | (HMPREF9618_RS00210 or WP_002518388.1 or WP_002526380.1 or HMPREF9618_RS00205 or HMPREF9618_RS04075) or (HMPREF9618_RS10485 or HMPREF9618_RS06565 or HMPREF9618_RS06570) | -
Lysophospholipase L1 (2-acylglycerophosphoglycerol, n-C16:0) | 1-Acyl-sn-glycero-3-phosphoglycerol (n-C16:0) + Water → Glycerophosphoglycerol + proton + Hexadecanoate (n-C16:0) | cytosol | 3.1.1.5 | (HMPREF9618_RS00210 or WP_002518388.1 or WP_002526380.1 or HMPREF9618_RS00205 or HMPREF9618_RS04075) or (HMPREF9618_RS06565 or HMPREF9618_RS06570 or HMPREF9618_RS10485) | -
Lysophospholipase L1 (2-acylglycerophosphoglycerol, n-C16:1) | 1-Acyl-sn-glycero-3-phosphoglycerol (n-C16:1) + Water → Glycerophosphoglycerol + proton + Hexadecenoate (n-C16:1) | cytosol | 3.1.1.5 | (HMPREF9618_RS00205 or HMPREF9618_RS04075 or HMPREF9618_RS00210 or WP_002518388.1 or WP_002526380.1) or (HMPREF9618_RS10485 or HMPREF9618_RS06565 or HMPREF9618_RS06570) | -
Lysophospholipase L1 (2-acylglycerophosphoglycerol, n-C18:0) | 1-Acyl-sn-glycero-3-phosphoglycerol (n-C18:0) + Water → Glycerophosphoglycerol + proton + octadecanoate (n-C18:0) | cytosol | 3.1.1.5 | (HMPREF9618_RS04075 or HMPREF9618_RS00205 or WP_002526380.1 or WP_002518388.1 or HMPREF9618_RS00210) or (HMPREF9618_RS10485 or HMPREF9618_RS06570 or HMPREF9618_RS06565) | -
Lysophospholipase L1 (2-acylglycerophosphoglycerol, n-C18:1) | 1-Acyl-sn-glycero-3-phosphoglycerol (n-C18:1) + Water → Glycerophosphoglycerol + proton + octadecenoate (n-C18:1) | cytosol | 3.1.1.5 | (HMPREF9618_RS00210 or WP_002518388.1 or WP_002526380.1 or HMPREF9618_RS00205 or HMPREF9618_RS04075) or (HMPREF9618_RS10485 or HMPREF9618_RS06565 or HMPREF9618_RS06570) | -
Lysophospholipase L2 (2-acylglycerophosphotidate, n-C12:0) | 2-dodecanoyl-sn-glycerol 3-phosphate + Water → laurate + Glycerol 3-phosphate + 2 proton | cytosol | 3.1.1.5 | (HMPREF9618_RS00210 or WP_002518388.1 or WP_002526380.1 or HMPREF9618_RS00205 or HMPREF9618_RS04075) or (HMPREF9618_RS06570 or HMPREF9618_RS06565 or HMPREF9618_RS10485) | -
Lysophospholipase L2 (2-acylglycerophosphotidate, n-C14:0) | 2-tetradecanoyl-sn-glycerol 3-phosphate + Water → Glycerol 3-phosphate + 2 proton + tetradecanoate (n-C14:0) | cytosol | 3.1.1.5 | (HMPREF9618_RS00210 or WP_002526380.1 or WP_002518388.1 or HMPREF9618_RS00205 or HMPREF9618_RS04075) or (HMPREF9618_RS10485 or HMPREF9618_RS06570 or HMPREF9618_RS06565) | -
Lysophospholipase L2 (2-acylglycerophosphotidate, n-C14:1) | 2-tetradec-7-enoyl-sn-glycerol 3-phosphate + Water → Glycerol 3-phosphate + 2 proton + tetradecenoate (n-C14:1) | cytosol | 3.1.1.5 | (WP_002518388.1 or WP_002526380.1 or HMPREF9618_RS00210 or HMPREF9618_RS04075 or HMPREF9618_RS00205) or (HMPREF9618_RS06570 or HMPREF9618_RS06565 or HMPREF9618_RS10485) | -
Lysophospholipase L2 (2-acylglycerophosphotidate, n-C16:0) | 2-hexadecanoyl-sn-glycerol 3-phosphate + Water → Glycerol 3-phosphate + 2 proton + Hexadecanoate (n-C16:0) | cytosol | 3.1.1.5 | (HMPREF9618_RS00205 or HMPREF9618_RS04075 or HMPREF9618_RS00210 or WP_002526380.1 or WP_002518388.1) or (HMPREF9618_RS10485 or HMPREF9618_RS06565 or HMPREF9618_RS06570) | -
Lysophospholipase L2 (2-acylglycerophosphotidate, n-C16:1) | 2-hexadec-9-enoyl-sn-glycerol 3-phosphate + Water → Glycerol 3-phosphate + 2 proton + Hexadecenoate (n-C16:1) | cytosol | 3.1.1.5 | (HMPREF9618_RS04075 or HMPREF9618_RS00205 or WP_002526380.1 or WP_002518388.1 or HMPREF9618_RS00210) or (HMPREF9618_RS10485 or HMPREF9618_RS06565 or HMPREF9618_RS06570) | -
Lysophospholipase L2 (2-acylglycerophosphotidate, n-C18:0) | 2-octadecanoyl-sn-glycerol 3-phosphate + Water → Glycerol 3-phosphate + 2 proton + octadecanoate (n-C18:0) | cytosol | 3.1.1.5 | (HMPREF9618_RS00205 or HMPREF9618_RS04075 or HMPREF9618_RS00210 or WP_002526380.1 or WP_002518388.1) or (HMPREF9618_RS10485 or HMPREF9618_RS06570 or HMPREF9618_RS06565) | -
Lysophospholipase L2 (2-acylglycerophosphotidate, n-C18:1) | 2-octadec-11-enoyl-sn-glycerol 3-phosphate + Water → Glycerol 3-phosphate + 2 proton + octadecenoate (n-C18:1) | cytosol | 3.1.1.5 | (HMPREF9618_RS00205 or HMPREF9618_RS04075 or HMPREF9618_RS00210 or WP_002526380.1 or WP_002518388.1) or (HMPREF9618_RS06565 or HMPREF9618_RS06570 or HMPREF9618_RS10485) | -
Lysophospholipase L2 (2-acylglycerophosphoethanolamine, n-C12:0) | 2-Acyl-sn-glycero-3-phosphoethanolamine (n-C12:0) + Water → laurate + sn-Glycero-3-phosphoethanolamine + proton | cytosol | 3.1.1.5 | (WP_002526380.1 or WP_002518388.1 or HMPREF9618_RS00210 or HMPREF9618_RS04075 or HMPREF9618_RS00205) or (HMPREF9618_RS06570 or HMPREF9618_RS06565 or HMPREF9618_RS10485) | -
Lysophospholipase L2 (2-acylglycerophosphoethanolamine, n-C14:0) | 2-Acyl-sn-glycero-3-phosphoethanolamine (n-C14:0) + Water → sn-Glycero-3-phosphoethanolamine + proton + tetradecanoate (n-C14:0) | cytosol | 3.1.1.5 | (HMPREF9618_RS04075 or HMPREF9618_RS00205 or WP_002526380.1 or WP_002518388.1 or HMPREF9618_RS00210) or (HMPREF9618_RS06565 or HMPREF9618_RS06570 or HMPREF9618_RS10485) | -
Lysophospholipase L2 (2-acylglycerophosphoethanolamine, n-C14:1) | 2-Acyl-sn-glycero-3-phosphoethanolamine (n-C14:1) + Water → sn-Glycero-3-phosphoethanolamine + proton + tetradecenoate (n-C14:1) | cytosol | 3.1.1.5 | (HMPREF9618_RS00205 or HMPREF9618_RS04075 or HMPREF9618_RS00210 or WP_002526380.1 or WP_002518388.1) or (HMPREF9618_RS10485 or HMPREF9618_RS06570 or HMPREF9618_RS06565) | -
Lysophospholipase L2 (2-acylglycerophosphoethanolamine, n-C16:0) | 2-Acyl-sn-glycero-3-phosphoethanolamine (n-C16:0) + Water → sn-Glycero-3-phosphoethanolamine + proton + Hexadecanoate (n-C16:0) | cytosol | 3.1.1.5 | (HMPREF9618_RS00205 or HMPREF9618_RS04075 or HMPREF9618_RS00210 or WP_002518388.1 or WP_002526380.1) or (HMPREF9618_RS10485 or HMPREF9618_RS06570 or HMPREF9618_RS06565) | -
Lysophospholipase L2 (2-acylglycerophosphoethanolamine, n-C16:1) | 2-Acyl-sn-glycero-3-phosphoethanolamine (n-C16:1) + Water → sn-Glycero-3-phosphoethanolamine + proton + Hexadecenoate (n-C16:1) | cytosol | 3.1.1.5 | (HMPREF9618_RS00205 or HMPREF9618_RS04075 or HMPREF9618_RS00210 or WP_002518388.1 or WP_002526380.1) or (HMPREF9618_RS10485 or HMPREF9618_RS06570 or HMPREF9618_RS06565) | -
Lysophospholipase L2 (2-acylglycerophosphoethanolamine, n-C18:0) | 2-Acyl-sn-glycero-3-phosphoethanolamine (n-C18:0) + Water → sn-Glycero-3-phosphoethanolamine + proton + octadecanoate (n-C18:0) | cytosol | 3.1.1.5 | (HMPREF9618_RS00210 or WP_002518388.1 or WP_002526380.1 or HMPREF9618_RS00205 or HMPREF9618_RS04075) or (HMPREF9618_RS06570 or HMPREF9618_RS06565 or HMPREF9618_RS10485) | -
Lysophospholipase L2 (2-acylglycerophosphoethanolamine, n-C18:1) | 2-Acyl-sn-glycero-3-phosphoethanolamine (n-C18:1) + Water → sn-Glycero-3-phosphoethanolamine + proton + octadecenoate (n-C18:1) | cytosol | 3.1.1.5 | (WP_002518388.1 or WP_002526380.1 or HMPREF9618_RS00210 or HMPREF9618_RS04075 or HMPREF9618_RS00205) or (HMPREF9618_RS10485 or HMPREF9618_RS06565 or HMPREF9618_RS06570) | -
Lysophospholipase L2 (2-acylglycerophosphoglycerol, n-C12:0) | 2-Acyl-sn-glycero-3-phosphoglycerol (n-C12:0) + Water → laurate + Glycerophosphoglycerol + proton | cytosol | 3.1.1.5 | (WP_002526380.1 or WP_002518388.1 or HMPREF9618_RS00210 or HMPREF9618_RS04075 or HMPREF9618_RS00205) or (HMPREF9618_RS10485 or HMPREF9618_RS06570 or HMPREF9618_RS06565) | -
Lysophospholipase L2 (2-acylglycerophosphoglycerol, n-C14:0) | 2-Acyl-sn-glycero-3-phosphoglycerol (n-C14:0) + Water → Glycerophosphoglycerol + proton + tetradecanoate (n-C14:0) | cytosol | 3.1.1.5 | (HMPREF9618_RS04075 or HMPREF9618_RS00205 or WP_002518388.1 or WP_002526380.1 or HMPREF9618_RS00210) or (HMPREF9618_RS06570 or HMPREF9618_RS06565 or HMPREF9618_RS10485) | -
Lysophospholipase L2 (2-acylglycerophosphoglycerol, n-C14:1) | 2-Acyl-sn-glycero-3-phosphoglycerol (n-C14:1) + Water → Glycerophosphoglycerol + proton + tetradecenoate (n-C14:1) | cytosol | 3.1.1.5 | (HMPREF9618_RS00205 or HMPREF9618_RS04075 or HMPREF9618_RS00210 or WP_002518388.1 or WP_002526380.1) or (HMPREF9618_RS06565 or HMPREF9618_RS06570 or HMPREF9618_RS10485) | -
Lysophospholipase L2 (2-acylglycerophosphoglycerol, n-C16:0) | 2-Acyl-sn-glycero-3-phosphoglycerol (n-C16:0) + Water → Glycerophosphoglycerol + proton + Hexadecanoate (n-C16:0) | cytosol | 3.1.1.5 | (HMPREF9618_RS04075 or HMPREF9618_RS00205 or WP_002526380.1 or WP_002518388.1 or HMPREF9618_RS00210) or (HMPREF9618_RS06570 or HMPREF9618_RS06565 or HMPREF9618_RS10485) | -
Lysophospholipase L2 (2-acylglycerophosphoglycerol, n-C16:1) | 2-Acyl-sn-glycero-3-phosphoglycerol (n-C16:1) + Water → Glycerophosphoglycerol + proton + Hexadecenoate (n-C16:1) | cytosol | 3.1.1.5 | (HMPREF9618_RS00205 or HMPREF9618_RS04075 or HMPREF9618_RS00210 or WP_002518388.1 or WP_002526380.1) or (HMPREF9618_RS10485 or HMPREF9618_RS06565 or HMPREF9618_RS06570) | -
Lysophospholipase L2 (2-acylglycerophosphoglycerol, n-C18:0) | 2-Acyl-sn-glycero-3-phosphoglycerol (n-C18:0) + Water → Glycerophosphoglycerol + proton + octadecanoate (n-C18:0) | cytosol | 3.1.1.5 | (WP_002526380.1 or WP_002518388.1 or HMPREF9618_RS00210 or HMPREF9618_RS04075 or HMPREF9618_RS00205) or (HMPREF9618_RS06565 or HMPREF9618_RS06570 or HMPREF9618_RS10485) | -
Lysophospholipase L2 (2-acylglycerophosphoglycerol, n-C18:1) | 2-Acyl-sn-glycero-3-phosphoglycerol (n-C18:1) + Water → Glycerophosphoglycerol + proton + octadecenoate (n-C18:1) | cytosol | 3.1.1.5 | (HMPREF9618_RS00210 or WP_002518388.1 or WP_002526380.1 or HMPREF9618_RS00205 or HMPREF9618_RS04075) or (HMPREF9618_RS10485 or HMPREF9618_RS06565 or HMPREF9618_RS06570) | -
Phosphoethanolamine Cytidyltransferase | CTP + O-phosphonatoethanaminium(1-) + proton → CDP-ethanolamine(1-) + Diphosphate | cytosol | 2.7.7.14 | HMPREF9618_RS01350 | -
Alkyl Acylglycerol Phosphoethanolamine Transferase | 1-alkyl 2-acylglycerol + CDP-ethanolamine(1-) + proton → 1-alkyl 2-acylglycerol 3-phosphoethanolamine + CMP + Water | cytosol | - | HMPREF9618_RS00985 or WP_002513927.1 | -
S-Adenosyl-L-Methionine:Ethanolamine-Phosphate N-Methyltransferase | S-Adenosyl-L-methionine + O-phosphonatoethanaminium(1-) ⇌ N-methylethanolaminium phosphate(1-) + S-Adenosyl-L-homocysteine + proton | cytosol | 2.1.1.103 | WP_002517252.1 | -
CTP:N-methylethanolamine-phosphate cytidylyltransferase | N-methylethanolaminium phosphate(1-) + CTP + proton ⇌ CDP-N-methylethanolamine + Diphosphate | cytosol | - | WP_002517178.1 or HMPREF9618_RS09300 | -